# Biosynthesis of siderophore group nonribosomal peptides - Pseudomonas putida NBRC 14164
KEGG pathway ppun01053
Organism: Pseudomonas putida NBRC 14164 (Prokaryotes > Bacteria > other Gammaproteobacteria > Pseudomonas)
The steps and any description are KEGG's general ones. This genome's genes are matched to them by orthology.
Class: Metabolism > Metabolism of terpenoids and polyketides

Reactions:
- 2,3-Dihydroxybenzoate => Enterochelin. 6 ATP + 3 2,3-Dihydroxybenzoate + 3 L-Serine <=> Enterochelin + 6 AMP + 6 Diphosphate (R07644, EC 6.3.2.14). Catalysed by enterobactin synthetase component D / holo-[acyl-carrier protein] synthase: PP4_11230.
- Isochorismate => Salicylate. Isochorismate <=> Salicylate + Pyruvate (R06602, EC 4.2.99.21). Catalysed by isochorismate pyruvate lyase: PP4_33400.
